One subsystem of AGORA2 Enterococcus faecium 1141733, a genome-scale metabolic model of Enterococcus faecium 1141733, version 2.01: 6 reactions and 12 genes.

1. S-Alkyl-L-cysteine S-oxide alkyl-sulfenate-lyase
   S-Alkyl-L-cysteine S-oxide <-> 2-aminoacrylic acid + Alkyl sulfenate  (cytosol)
   Genes: EFSG_RS15425

2. thiol-containing-reductant:hydroperoxide oxidoreductase
   2 Aryl thiol + Hydroperoxide <-> H2O + alcohol + Oxidized thiol-containing reductant (R-S-S-R)  (cytosol)
   Genes: WP_002309198.1

3. 2-mercaptoethanesulfonate,acetoacetate:NADP+ oxidoreductase
   Acetoacetate + Coenzyme M + NADP+ <-> CO2 + NADPH + 2-(2-Oxopropylthio)ethanesulfonate  (cytosol)
   Genes: WP_002291688.1

4. S-Methyl-3-phospho-1-thio-D-glycerate phosphohydrolase
   H2O + S-Methyl-3-phospho-1-thio-D-glycerate <-> H+ + S-Methyl-1-thio-D-glycerate + phosphate  (cytosol)
   Genes: WP_002310934.1 or WP_002306550.1

5. Thioredoxin reductase (EC 1.8.1.9)
   H+ + NADPH + Oxidized thioredoxin <-> NADP+ + Reduced thioredoxin  (cytosol)
   Genes: EFSG_RS15415 or EFSG_RS07975

6. Thiosulfate thiol sulfurtransferase
   2 Reduced glutathione + thiosulfate(2-) <-> Oxidized glutathione + Hydrogen sulfide + Sulfite  (cytosol)
   Genes: WP_002308210.1 or E6A31_RS02360 or EFSG_RS06435 or WP_002308247.1 or EFSG_RS15495

Subsystem: Sulfur metabolism